AGORA2 Escherichia coli KTE36: Pyrimidine catabolism
Organism: Escherichia coli KTE36
16 reactions and 21 genes.

- 2-Deoxy-5-hydroxymethylcytidine-5-diphosphate + ATP ⇌ 2-Deoxy-5-hydroxymethylcytidine-5-triphosphate + ADP in the cytosol. ATP:2-deoxy-5-hydroxymethylcytidine-5-diphosphate phosphotransferase, encoded by WP_000963841.1.
- cytosine + Water + proton → Ammonium + uracil in the cytosol. Cytosine Deaminase (EC 3.5.4.1), encoded by WP_001299008.1 or WG3_RS16145.
- hydrogenphosphate + Uridine ⇌ alpha-D-Ribose 1-phosphate + uracil in the cytosol. Pyrimidine-Nucleoside Phosphorylase (Uracil) (EC 2.4.2.2, 2.4.2.3), encoded by WP_000045182.1 or WG3_RS19425.
- dCTP + 2 Water → dUMP + Ammonium + Diphosphate in the cytosol. dCTP aminohydrolase (dUMP-forming), encoded by WP_000553553.1 or WG3_RS12080.
- dUMP + Water → Deoxyuridine + hydrogenphosphate in the cytosol. 5-Nucleotidase (dUMP) (EC 3.1.3.5, 3.1.3.89), encoded by (WG3_RS15460 or WG3_RS18265) or WG3_RS03010.
- 5,6-dihydrouracil + Water → N-carbamoyl-beta-alaninate + proton in the cytosol. Dihydropyrimidinase (5, 6-Dihydrouracil) (EC 3.5.2.2), encoded by WP_001264341.1 or (WG3_RS24505 or WG3_RS19145).
- 5,6-dihydrothymine + Water → 3-Ureidoisobutyrate + proton in the cytosol. Dihydropyrimidinase (Dihydrothymine) (EC 3.5.2.2), encoded by WP_001264341.1 or (WG3_RS24505 or WG3_RS19145).
- dUTP + Water → dUMP + proton + Diphosphate in the cytosol. DUTP Diphosphatase (EC 3.6.1.-, 3.6.1.23, 3.6.1.9), encoded by (WG3_RS20510 or WP_000976070.1) or (WP_001301859.1 or WG3_RS01075 or WP_001305111.1).
- 5-Methylcytosine + Water + proton → Ammonium + Thymine in the cytosol. 5-Methylcytosine aminohydrolase (EC 3.5.4.1), encoded by WP_001299008.1 or WG3_RS16145.
- hydrogenphosphate + Thymidine ⇌ 2-Deoxy-D-ribose 1-phosphate + Thymine in the cytosol. Thymidine Phosphorylase (EC 2.4.2.2, 2.4.2.4), encoded by WG3_RS23540 or WP_000477811.1.
- Water + UMP → hydrogenphosphate + Uridine in the cytosol. 5-Nucleotidase (UMP) (EC 3.1.3.5), encoded by WG3_RS15460 or WG3_RS18265.
- dCMP + Water → Deoxycytidine + hydrogenphosphate in the cytosol. 5-Nucleotidase (dCMP) (EC 3.1.3.5, 3.1.3.89), encoded by WG3_RS18265 or WG3_RS15460.
- Deoxycytidine + Water + proton → Deoxyuridine + Ammonium in the cytosol. Deoxycytidine Deaminase (EC 3.5.4.5), encoded by (WP_000553553.1 or WG3_RS12080) or WG3_RS15215.
- CMP + Water → Cytidine + hydrogenphosphate in the cytosol. 5-Nucleotidase (CMP) (EC 3.1.3.5, 3.1.3.91), encoded by WG3_RS18265 or WG3_RS15460.
- Cytidine + Water + proton → Ammonium + Uridine in the cytosol. Cytidine Deaminase (EC 3.5.4.5), encoded by (WP_000553553.1 or WG3_RS12080) or WG3_RS15215.
- dTMP + Water → hydrogenphosphate + Thymidine in the cytosol. 5-Nucleotidase (dTMP) (EC 3.1.3.35, 3.1.3.5, 3.1.3.89), encoded by WG3_RS15460 or WG3_RS18265.

Genes: WP_000963841.1, WP_001299008.1, WG3_RS16145, WP_000553553.1, WG3_RS12080, WG3_RS15215, WP_001264341.1, WG3_RS24505, WG3_RS19145, WG3_RS20510, WP_000976070.1, WP_001301859.1, WG3_RS01075, WP_001305111.1, WG3_RS15460, WG3_RS18265, WG3_RS03010, WP_000045182.1, WG3_RS19425, WG3_RS23540, WP_000477811.1